Pentose phosphate pathway in Limosilactobacillus reuteri
Subsystem of Lactobacillus reuteri strain RC-14 (Tjmoutinho/Lactobacillus), a genome-scale metabolic model of Limosilactobacillus reuteri. It holds 13 reactions and 20 genes.
The model file names no subsystems; reactions are grouped by the subsystem or pathway that their identifiers have in BiGG, VMH, KEGG or MetaCyc, so a group may be only a fragment of its pathway.

reaction | equation | compartment | EC | gene rule | PMID
ATP:D-ribose 5-phosphotransferase | ATP + D-Ribose <-> ADP + H+ + ribose-5-phosphate | cytosol | 2.7.1.15 | 1598_._370_._peg_._1806 or 1598_._370_._peg_._2006 | -
ATP:D-ribose-5-phosphate diphosphotransferase | ATP + ribose-5-phosphate <-> AMP + H+ + PRPP | cytosol | 2.7.6.1 | 1598_._370_._peg_._185 or 1598_._370_._peg_._754 | -
D-Ribose 1,5-phosphomutase | Ribose 1-phosphate <-> ribose-5-phosphate | cytosol | 5.4.2.2, 5.4.2.7 | (1598_._370_._peg_._1528 or 1598_._370_._peg_._396) or 1598_._370_._peg_._1087 | -
ATP:2-dehydro-3-deoxy-D-gluconate 6-phosphotransferase | ATP + 2-keto-3-deoxygluconate <-> ADP + H+ + 2-Keto-3-deoxy-6-phosphogluconate | cytosol | 2.7.1.178, 2.7.1.45 | 1598_._370_._peg_._1624 or 1598_._370_._peg_._1792 | -
2-Deoxy-D-ribose 1-phosphate 1,5-phosphomutase | deoxyribose-1-phosphate <-> deoxyribose-5-phosphate | cytosol | 5.4.2.7 | 1598_._370_._peg_._1528 or 1598_._370_._peg_._396 | -
2-deoxy-D-ribose-5-phosphate acetaldehyde-lyase (D-glyceraldehyde-3-phosphate-forming) | deoxyribose-5-phosphate <-> Acetaldehyde + Glyceraldehyde3-phosphate | cytosol | 4.1.2.4 | 1598_._370_._peg_._1527 or 1598_._370_._peg_._431 or 1598_._370_._peg_._432 | -
Deoxyribokinase | ADP + H+ + deoxyribose-5-phosphate <-> ATP + Thyminose | cytosol | 2.7.1.15 | 1598_._370_._peg_._1806 or 1598_._370_._peg_._2006 | -
ATP:D-Gluconate 6-phosphotransferase | ATP + GLCN <-> ADP + H+ + 6-Phospho-D-gluconate | cytosol | 2.7.1.12 | (1598_._370_._peg_._131 or 1598_._370_._peg_._134) or (1598_._370_._peg_._131 or 1598_._370_._peg_._134) | -
6-Phospho-D-gluconate:NADP+ 2-oxidoreductase (decarboxylating) | NADP + 6-Phospho-D-gluconate -> NADPH + CO2 + D-Ribulose5-phosphate | cytosol | 1.1.1.351, 1.1.1.44 | 1598_._370_._peg_._334 | -
D-Ribulose-5-phosphate 3-epimerase | D-Ribulose5-phosphate <-> D-Xylulose5-phosphate | cytosol | 5.1.3.1 | 1598_._370_._peg_._1658 or 1598_._370_._peg_._56 | -
D-Xylulose 5-phosphate D-glyceraldehyde-3-phosphate-lyase (adding phosphate; acetyl-phosphate-forming) | Phosphate + D-Xylulose5-phosphate -> H2O + Glyceraldehyde3-phosphate + Acetylphosphate | cytosol | 4.1.2.22, 4.1.2.9 | 1598_._370_._peg_._1233 | -
beta-D-Glucose-6-phosphate:NADP+ 1-oxoreductase | NADP + beta-D-Glucose 6-phosphate <-> NADPH + H+ + 6-phospho-D-glucono-1-5-lactone | cytosol | 1.1.1.49 | 1598_._370_._peg_._333 | -
6-Phospho-D-glucono-1,5-lactone lactonohydrolase | H2O + 6-phospho-D-glucono-1-5-lactone -> H+ + 6-Phospho-D-gluconate | cytosol | 3.1.1.31 | 1598_._370_._peg_._216 | -